One subsystem of AGORA2 Staphylococcus aureus M1275, a genome-scale metabolic model of Staphylococcus aureus M1275, version 2.01: 177 reactions and 112 genes.

reaction | equation | compartment | EC | gene rule | PMID
Demand for ATP, Cytosolic | ATP + H2O => ADP + H+ + phosphate | cytosol | - | - | -
DNA replication | => DNA replication | cytosol | - | WWI_RS11340 and WWI_RS12235 and WWI_RS17390 and WWI_RS10135 and unknown gene and WWI_RS06095 and WWI_RS10050 and WWI_RS09945 and WWI_RS13500 and WWI_RS12330 and WWI_RS10660 and WWI_RS11335 and WWI_RS17415 and WWI_RS17395 and WWI_RS11230 and WWI_RS17410 and WWI_RS13495 and (WWI_RS08230 or WWI_RS05630 or WWI_RS14350) and unknown gene and WWI_RS06050 and WWI_RS10665 and WWI_RS11665 and WWI_RS11780 | -
Protein biosynthesis | => Protein biosynthesis | cytosol | - | WWI_RS09960 and WWI_RS11930 and WWI_RS14465 and WWI_RS15110 and WWI_RS15055 and WWI_RS15085 and WWI_RS06715 and WWI_RS14940 and WWI_RS14990 and WWI_RS06760 and WWI_RS11775 and WWI_RS15025 and WWI_RS15045 and WWI_RS15010 and WWI_RS15080 and WWI_RS07095 and WWI_RS15015 and WWI_RS15065 and WWI_RS15035 and WWI_RS10000 and WWI_RS11985 and WWI_RS15095 and WWI_RS06790 and WWI_RS12460 and WWI_RS14970 and WWI_RS14980 and WWI_RS12060 and unknown gene and WWI_RS15075 and (WWI_RS10570 or WWI_RS15040) and WWI_RS05635 and WWI_RS15100 and WWI_RS06755 and WWI_RS15030 and WWI_RS06125 and WWI_RS13470 and WWI_RS11725 and WWI_RS15090 and (WWI_RS06260 or WWI_RS0102970) and WWI_RS14985 and WWI_RS06765 and WWI_RS12410 and WWI_RS12605 and WWI_RS09520 and WWI_RS12215 and unknown gene and WWI_RS11990 and WWI_RS10250 and WWI_RS17385 and WWI_RS15105 and WWI_RS08885 and WWI_RS14945 and WWI_RS15070 and WWI_RS09575 and WWI_RS06220 and WWI_RS09850 and WWI_RS10165 and WWI_RS13480 and WWI_RS17430 and WWI_RS15020 and WWI_RS10085 and WWI_RS12140 and WWI_RS05625 and unknown gene and WWI_RS09570 and WWI_RS15060 and WWI_RS12070 and WWI_RS11140 and WWI_RS17460 and WWI_RS15050 and (WWI_RS10565 or WWI_RS17845 or WWI_RS11610) and WWI_RS10070 and WWI_RS06795 and WWI_RS12210 and WWI_RS12230 and WWI_RS13475 and WWI_RS06705 | -
RNA transcription | => RNA transcription | cytosol | - | WWI_RS17490 and WWI_RS10080 and WWI_RS14975 and unknown gene and WWI_RS11155 and WWI_RS17380 and WWI_RS17485 and WWI_RS06780 and WWI_RS10215 and unknown gene and WWI_RS10045 and WWI_RS11660 and WWI_RS06775 | -
Boundary reactions, cytosol, leaves the system: 4-Hydroxy-benzyl alcohol; 5-deoxyribose; 5-Methylthio-D-ribose; S-Adenosyl-4-methylthio-2-oxobutanoate; Hydroquinone; Sodium; Biotin; 5-Deoxyadenosine; teichuronic acid (GlcA + GalNac, 45 repeating unit).
Boundary reactions, cytosol, both ways: 4,5-dihydroxy-2,3-pentanedione; Produced biomass; Peptidoglycan polymer (n-1 subunits); Sulfur.
Boundary reactions, extracellular space, both ways: 2-Oxobutanoate; 5-Aminosalicylic Acid (Mesalamine); Acetate; N-Acetyl-5-Aminosalicylic Acid; Acetaldehyde; N-acetyl-D-glucosamine; N-Acetylisoniazid; N-acetylneuraminate; (R)-Acetoin; Adenine; Adenosine; Adenosylcobalamin; 2-Oxoglutarate; D-alanine; L-alanine; L-alanyl-L-aspartate; L-alanyl-L-glutamine; L-alanyl-L-glutamate; L-alanylglycine; L-alanyl-L-histidine; L-alanyl-L-leucine; L-alanyl-L-threonine; L-arabinose; Arbutin; L-arginine; Arsenobetaine; arsenite; arsenate; L-aspartate; Biotin; benzoate; Benzamide; calcium(2+); Cob(I)alamin; Cadmium; L-cysteinylglycine; Choline; Choline sulfate; Citrate; Chloride; Carbon dioxide; Co2+; L-Carnitine; crotonobetaine; Cu2+; L-cysteine; Cytidine; 2-deoxyadenosine; Deoxycytidine; Gemcitabine; 2,2-Difluorodeoxyuridine; Deoxyguanosine; Diacetyl; Deoxyinosine; 2-deoxy-D-ribose; Deoxyuridine; Ethanol; formaldehyde; Fe2+; Fe3+; Ferrichrome; Folate; Formate; D-Fructose; L-Fucose 1-phosphate; D-Glucose 6-phosphate; D-Galactose; galactitol; D-Glucosamine; gamma-butyrobetaine; D-glucose; D-gluconate; L-glutamine; L-glutamate; Glycine; Glycyl-L-asparagine; Glycyl-L-aspartate; glycine betaine; Glycerol; Glycerol 3-phosphate; Gly-Cys; Glycyl-L-glutamine; Glycyl-L-glutamate; Glycylleucine; Glycyl-L-methionine; Glycylphenylalanine; Glycylproline; Glycyl-L-tyrosine; proton; Water; Hydrogen sulfide; Hg2+; L-histidine; L-isoleucine; Inosine; Isoniazid; potassium; D-lactate; L-lactate; Lactose; L-leucine; L-lysine; L-malate; Maltose; Maltohexaose; maltotriose; D-Mannose; D-Mannose 6-phosphate; methanol; D-Methionine; L-methionine; L-methionyl-L-alanine; L-methionine-R-sulfoxide; L-Methionine Sulfoxide; magnesium; Mn2+; D-Mannitol; Menaquinone 7; Menaquinone 8; Sodium; Nicotinate; Nicotinamide; Ammonium; nickel; Nitrite; Nitrate; O2; Ornithine; Lead; Protoheme; hydrogenphosphate; Pimelate; (R)-Pantothenate; Diphosphate; L-proline; Putrescine; R406; R788 (Fostamatinib); D-ribose; Riboflavin; Salicin; D-glucitol; D-serine; L-serine; Siroheme; sulfate; Spermidine; Succinate; Sucrose; Thiamin.
Boundary reactions, extracellular space, both ways: Thymidine; trimethylamine; Trimethylamine N-oxide; Trehalose; uracil; Urea; Uridine; L-valine; Xanthine; Zinc.

Subsystem: Exchange/demand reaction